One subsystem of AGORA 1.03 Bacillus amyloliquefaciens DSM7, a genome-scale metabolic model of Bacillus amyloliquefaciens DSM7: 23 reactions and 23 genes.

1. ATP-Citrate Lyase, EC 2.3.3.8, 4.1.3.6
   ATP + Citrate + CoA => Acetyl-CoA + ADP + Oxaloacetate + phosphate  (cytosol)
   Genes: g.2986.peg.3826

2. Oxaloacetate synthase, reversible
   Citrate + CoA + H+ <=> Acetyl-CoA + H2O + Oxaloacetate  (cytosol)
   Genes: 692420.6.peg.1114 or 692420.6.peg.2919

3. Malate Dehydrogenase, EC 1.1.1.299, 1.1.1.37
   (S)-malate(2-) + NAD+ <=> H+ + NADH + Oxaloacetate  (cytosol)
   Genes: 692420.6.peg.2917

4. ITP oxaloacetate carboxy lyase adding ITP phosphoenolpyruvate forming, irreversible
   ITP(3-) + Oxaloacetate => CO2 + IDP(3-) + Phosphoenolpyruvate  (cytosol)
   Genes: g.2986.peg.354

5. phosphoenolpyruvate carboxykinase
   ATP + Oxaloacetate <=> ADP + CO2 + Phosphoenolpyruvate  (cytosol)
   Genes: 692420.6.peg.3053

6. Aconitase, EC 4.2.1.3
   Citrate <=> Isocitrate  (cytosol)
   Genes: 692420.6.peg.2026

7. aconitase (half-reaction B, Isocitrate hydro-lyase), EC 4.2.1.3
   cis-Aconitate + H2O <=> Isocitrate  (cytosol)
   Genes: (g.2986.peg.1258) and (g.2986.peg.1258)

8. Isocitrate Dehydrogenase (NADP)
   Isocitrate + NADP+ => 2-Oxoglutarate + CO2 + NADPH  (cytosol)
   Genes: 692420.6.peg.2918

9. 2-oxoglutarate dehydrogenase
   2-Oxoglutarate + H+ + Thiamine diphosphate => 3-Carboxy-1-hydroxypropyl-ThPP + CO2  (cytosol)
   Genes: g.2986.peg.1684

10. 3-Carboxy-1-hydroxypropyl-ThPP:lipoamide
   3-Carboxy-1-hydroxypropyl-ThPP + lipoamide <=> S-Succinyldihydrolipoamide + Thiamine diphosphate  (cytosol)
   Genes: g.2986.peg.1684

11. aconitase (half-reaction A, Citrate hydro-lyase), EC 4.2.1.3
   Citrate <=> cis-Aconitate + H2O  (cytosol)
   Genes: (g.2986.peg.1258) and (g.2986.peg.1258)

12. Citrate Lyase, EC 4.1.3.6
   Citrate => acetate + Oxaloacetate  (cytosol)

13. succinate dehyrdogenase
   FADH2 + Ubiquinone-8 <=> FAD + Ubiquinol-8  (cytosol)
   Genes: ((g.2986.peg.2379) and (g.2986.peg.2475)) or ((g.2986.peg.2195))

14. fumarate reductase
   Fumarate + Menaquinol 8 => Menaquinone 8 + Succinate  (cytosol)
   Genes: 692420.6.peg.2850 and 692420.6.peg.2851 and 692420.6.peg.2852

15. succinate dehydrogenase (irreversible) (menaquinone8)
   Menaquinone 8 + Succinate => Fumarate + Menaquinol 8  (cytosol)
   Genes: 692420.6.peg.2850 and 692420.6.peg.2851

16. fumarate reductase, EC 1.3.99.1
   2-Demethylmenaquinol 8 + Fumarate => 2-Demethylmenaquinone 8 + Succinate  (cytosol)
   Genes: 692420.6.peg.2850 and 692420.6.peg.2851 and 692420.6.peg.2852

17. succinate dehydrogenase, EC 1.3.5.1
   FAD + Succinate <=> FADH2 + Fumarate  (cytosol)
   Genes: (g.2986.peg.2379) and (g.2986.peg.2475) and (g.2986.peg.2195)

18. fumarate reductase
   Fumarate + Ubiquinol-8 => Ubiquinone-8 + Succinate  (cytosol)

19. succinate dehydrogenase (irreversible)
   Ubiquinone-8 + Succinate => Fumarate + Ubiquinol-8  (cytosol)
   Genes: 692420.6.peg.2850 and 692420.6.peg.2851

20. Fumarase, EC 4.2.1.2
   Fumarate + H2O <=> (S)-malate(2-)  (cytosol)
   Genes: 692420.6.peg.3383

21. malic enzyme (NAD), EC 1.1.1.38, 1.1.1.39
   (S)-malate(2-) + NAD+ => CO2 + NADH + pyruvate  (cytosol)
   Genes: g.2986.peg.2368 or g.2986.peg.2194 or g.2986.peg.3830

22. succinyl-CoA synthetase (ADP-forming), EC 6.2.1.5
   ATP + CoA + Succinate <=> ADP + phosphate + Succinyl-CoA  (cytosol)
   Genes: 692420.6.peg.1807 or 692420.6.peg.1808

23. succinyl-CoA:enzyme N6-(dihydrolipoyl)lysine S-succinyltransferase, irreversible
   dihydrolipoamide + Succinyl-CoA => S-Succinyldihydrolipoamide + CoA  (cytosol)
   Genes: g.2986.peg.1963

Subsystem: Citric acid cycle